AGORA2 Enterococcus faecalis B2255: Nucleotide interconversion
Organism: Enterococcus faecalis B2255
71 reactions and 37 genes.

reaction | equation | compartment | EC | gene rule | PMID
2,3-Cyclic UMP 3-nucleotidohydrolase | 2,3-cyclic UMP(1-) + Water -> 3-UMP(2-) + proton | cytosol | 3.1.4.16 | S9S_RS20170 or S9S_RS04530 | -
2,3-Cyclic CMP 3-nucleotidohydrolase | 2,3-Cyclic CMP + Water -> 3-cmp + proton | cytosol | 3.1.4.16 | S9S_RS20170 or S9S_RS04530 | -
2,3-Cyclic AMP 3-nucleotidohydrolase | 2,3-Cyclic AMP + Water -> 3-AMP(2-) + proton | cytosol | 3.1.4.16 | S9S_RS20170 or S9S_RS04530 | -
2,3-Cyclic GMP 3-nucleotidohydrolase | 2,3-Cyclic GMP + Water -> 3-GMP + proton | cytosol | 3.1.4.16 | S9S_RS20170 or S9S_RS04530 | -
Adenylate Kinase | AMP + ATP <-> 2 ADP | cytosol | 2.7.4.3 | 1157355.3.219_17.peg | -
adenylate kinase (Inorganic triphosphate) | AMP + triphosphate(5-) <-> ADP + Diphosphate | cytosol | 2.7.4.3 | S9S_RS05095 | -
Adentylate Kinase (GTP) | AMP + GTP <-> ADP + GDP | cytosol | 2.7.4.10, 2.7.4.4 | 1157355.3.219_17.peg | -
Adenylate Cyclase | ATP -> 3,5-cyclic AMP(1-) + Diphosphate | cytosol | 4.6.1.1 | S9S_RS16990 or S9S_RS16990 | -
ADPribose Diphosphatase | ADPribose + Water -> AMP + 2 proton + alpha-D-Ribose 5-phosphate | cytosol | 3.6.1.13 | S9S_RS17105 | -
3, 5-Bisphosphate Nucleotidase | Water + adenosine 3,5-bismonophosphate(4-) -> AMP + hydrogenphosphate | cytosol | 3.1.3.7, 3.1.3.97 | - | -
ATPcytidine 5-Phosphotransferase | ATP + Cytidine -> ADP + CMP + proton | cytosol | 2.7.1.213, 2.7.1.48 | S9S_RS08470 | -
cytidine kinase (GTP) | Cytidine + GTP -> CMP + GDP + proton | cytosol | 2.7.1.213, 2.7.1.48 | S9S_RS08470 | -
Cytidylate Kinase (CMP) | ATP + CMP <-> ADP + CDP | cytosol | 2.7.4.14, 2.7.4.25 | S9S_RS12055 | -
adenylate kinase (CTP) | AMP + CTP <-> ADP + CDP | cytosol | - | 1157355.3.219_17.peg | -
Nucleoside-Diphosphate Kinase (ATP:CDP) | ATP + CDP <-> ADP + CTP | cytosol | 2.7.4.6 | S9S_RS09480 | -
ribonucleoside-triphosphate reductase (CTP) | CTP + Reduced thioredoxin -> dCTP + Water + Oxidized thioredoxin | cytosol | 1.17.4.2 | S9S_RS17355 | -
adenylate kinase (dCTP) | AMP + dCTP <-> ADP + dCDP | cytosol | - | 1157355.3.219_17.peg | -
Cytidylate Kinase (dCMP) | ATP + dCMP <-> ADP + dCDP | cytosol | 2.7.4.13, 2.7.4.14, 2.7.4.25 | S9S_RS12055 | -
Nucleoside-Diphosphate Kinase (ATP:dCDP) | ATP + dCDP <-> ADP + dCTP | cytosol | 2.7.4.6 | S9S_RS09480 | -
Ribonucleoside-Diphosphate Reductase (CDP) | CDP + Reduced thioredoxin -> dCDP + Water + Oxidized thioredoxin | cytosol | 1.17.4.1 | (S9S_RS11790 or S9S_RS06780) and S9S_RS06775 and S9S_RS06770 | -
Deoxyuridine Kinase (ATP:Deoxyuridine) | ATP + Deoxyuridine -> ADP + dUMP + proton | cytosol | 2.7.1.145, 2.7.1.21 | S9S_RS16450 | -
Thymidylate Synthase | dUMP + 5,10-Methylenetetrahydrofolate -> 7,8-Dihydrofolate + dTMP | cytosol | 2.1.1.45 | 1157355.3.1513_20.peg or 1157355.3.3125_20.peg | -
DTMP Kinase | ATP + dTMP -> ADP + dTDP | cytosol | 2.7.4.12, 2.7.4.13, 2.7.4.9 | S9S_RS17405 | -
adenylate kinase (dTTP) | AMP + dTTP <-> ADP + dTDP | cytosol | - | 1157355.3.219_17.peg | -
Nucleoside-Diphosphate Kinase (ATP:dTDP) | ATP + dTDP <-> ADP + dTTP | cytosol | 2.7.4.6 | S9S_RS09480 | -
Deoxyuridine Phosphorylase | Deoxyuridine + hydrogenphosphate <-> 2-Deoxy-D-ribose 1-phosphate + uracil | cytosol | 2.4.2.1, 2.4.2.2, 2.4.2.3, 2.4.2.4 | (S9S_RS04910 or S9S_RS04905) or S9S_RS04855 | -
Inosine hydrolase | Water + Inosine -> Hypoxanthine + D-ribose | cytosol | 3.2.2.8 | S9S_RS13815 | -
hypoxanthine dehydrogenase | Water + Hypoxanthine + Nicotinamide adenine dinucleotide -> proton + Nicotinamide adenine dinucleotide - reduced + Xanthine | cytosol | 1.17.1.4 | S9S_RS16520 or S9S_RS16520 | -
Purine-Nucleoside Phosphorylase (Xanthosine) | hydrogenphosphate + xanthosine <-> alpha-D-Ribose 1-phosphate + Xanthine | cytosol | 2.4.2.-, 2.4.2.1 | S9S_RS04905 or S9S_RS04910 | -
Purine-Nucleoside Phosphorylase (Adenosine) | Adenosine + hydrogenphosphate <-> Adenine + alpha-D-Ribose 1-phosphate | cytosol | 2.4.2.1 | S9S_RS04905 or S9S_RS04910 | -
adenine deaminase | Adenine + Water + proton -> Hypoxanthine + Ammonium | cytosol | 3.5.4.2 | S9S_RS10480 | -
Nucleoside-Diphosphate Kinase (ATP:GDP) | ATP + GDP <-> ADP + GTP | cytosol | 2.7.4.6 | S9S_RS09480 | -
Nucleoside-Diphosphate Kinase (ATP:UDP) | ATP + UDP <-> ADP + UTP | cytosol | 2.7.4.6 | 1157355.3.996_16.peg | -
CTP Synthase (NH3) | ATP + Ammonium + UTP -> ADP + CTP + 2 proton + hydrogenphosphate | cytosol | 6.3.4.2 | S9S_RS10115 | -
UTPcytidine 5-phosphotransferase | Cytidine + UTP -> CMP + proton + UDP | cytosol | 2.7.1.48 | S9S_RS08470 | -
ribonucleoside-triphosphate reductase (UTP) | Reduced thioredoxin + UTP -> dUTP + Water + Oxidized thioredoxin | cytosol | 1.17.4.2 | S9S_RS17355 | -
adenylate kinase (dUTP) | AMP + dUTP <-> ADP + dUDP | cytosol | - | 1157355.3.219_17.peg | -
Nucleoside-Diphosphate Kinase (ATP:dUDP) | ATP + dUDP <-> ADP + dUTP | cytosol | 2.7.4.6 | S9S_RS09480 | -
Uridine triphosphate:AMP phosphotransferase | AMP + UTP <-> ADP + UDP | cytosol | 2.7.4.10 | 1157355.3.219_17.peg | -
5-Nucleotidase (AMP) | AMP + Water -> Adenosine + hydrogenphosphate | cytosol | 3.1.3.5 | S9S_RS04530 | -
Ribonucleoside-Diphosphate Reductase (ADP) | ADP + Reduced thioredoxin -> dADP + Water + Oxidized thioredoxin | cytosol | 1.17.4.1 | (S9S_RS06780 or S9S_RS11790) and S9S_RS06775 and S9S_RS06770 | -
adenylate kinase (dATP) | AMP + dATP <-> ADP + dADP | cytosol | - | 1157355.3.219_17.peg | -
guanylate kinase (GMPdATP) | dATP + GMP <-> dADP + GDP | cytosol | 2.7.4.8 | S9S_RS18855 or S9S_RS16640 | -
Nucleoside-Diphosphate Kinase (ATP:dADP) | ATP + dADP <-> ADP + dATP | cytosol | 2.7.4.6 | S9S_RS09480 | -
ATP:AMP Phosphotransferase Ec:2.7.4.11 | ATP + dAMP(2-) <-> ADP + dADP | cytosol | 2.7.4.11 | S9S_RS05095 | -
Ribonucleoside-Diphosphate Reductase (GDP) | GDP + Reduced thioredoxin -> dGDP + Water + Oxidized thioredoxin | cytosol | 1.17.4.1 | S9S_RS06770 and (S9S_RS11790 or S9S_RS06780) and S9S_RS06775 | -
adenylate kinase (dGTP) | AMP + dGTP <-> ADP + dGDP | cytosol | - | 1157355.3.219_17.peg | -
Deoxyguanylate Kinase (dGMP:ATP) | ATP + dGMP <-> ADP + dGDP | cytosol | 2.7.4.12, 2.7.4.13, 2.7.4.8 | S9S_RS18855 or S9S_RS16640 | -
Nucleoside-Diphosphate Kinase (ATP:dGDP) | ATP + dGDP <-> ADP + dGTP | cytosol | 2.7.4.6 | S9S_RS09480 | -
Ribonucleoside-Diphosphate Reductase (UDP) | Reduced thioredoxin + UDP -> dUDP + Water + Oxidized thioredoxin | cytosol | 1.17.4.1 | S9S_RS06770 and S9S_RS06775 and (S9S_RS11790 or S9S_RS06780) | -
ribonucleoside-triphosphate reductase (ATP) | ATP + Reduced thioredoxin -> dATP + Water + Oxidized thioredoxin | cytosol | 1.17.4.2 | S9S_RS17355 | -
ribonucleoside-triphosphate reductase (GTP) | GTP + Reduced thioredoxin -> dGTP + Water + Oxidized thioredoxin | cytosol | 1.17.4.2 | S9S_RS17355 | -
Sulfate Adenylyltransferase | ATP + proton + sulfate -> 5-adenylyl sulfate(2-) + Diphosphate | cytosol | 2.7.7.4 | 1157355.3.1276_11.peg | -
Thymidine Kinase (ATP:Thymidine) | ATP + Thymidine -> ADP + dTMP + proton | cytosol | 2.7.1.145, 2.7.1.21 | S9S_RS16450 | -
uridylate kinase (UMP) | ATP + UMP -> ADP + UDP | cytosol | 2.7.4.22 | 1157355.3.2233_15.peg | -
Adenylosuccinate Synthase | L-aspartate + GTP + IMP -> N6-(1,2-Dicarboxyethyl)-AMP + GDP + 2 proton + hydrogenphosphate | cytosol | 6.3.4.4 | 1157355.3.57.peg | -
ITPcytidine 5-phosphotransferase | Cytidine + ITP(3-) -> CMP + proton + IDP(3-) | cytosol | 2.7.4.14 | S9S_RS12055 | -
Nucleoside-Diphosphate Kinase (ATP:IDP) | ATP + IDP(3-) <-> ADP + ITP(3-) | cytosol | 2.7.4.6 | S9S_RS09480 | -
Deoxyadenosine Deaminase | 2-deoxyadenosine + Water + proton -> Deoxyinosine + Ammonium | cytosol | 3.5.4.4 | S9S_RS04845 | -
Deoxyadenosine Kinase | ATP + 2-deoxyadenosine -> ADP + dAMP(2-) + proton | cytosol | 2.7.1.145, 2.7.1.74, 2.7.1.76 | S9S_RS08080 and S9S_RS08080 | -
5-Nucleotidase (dAMP) | dAMP(2-) + Water -> 2-deoxyadenosine + hydrogenphosphate | cytosol | 3.1.3.5, 3.1.3.89 | S9S_RS04530 | -
Guanylate Kinase (GMP:ATP) | ATP + GMP <-> ADP + GDP | cytosol | 2.7.4.8 | S9S_RS16640 or S9S_RS18855 | -
GMP Reductase | GMP + 2 proton + Nicotinamide adenine dinucleotide phosphate - reduced -> IMP + Nicotinamide adenine dinucleotide phosphate + Ammonium | cytosol | 1.7.1.7 | 1157355.3.2262.peg | -
IMP Dehydrogenase | Water + IMP + Nicotinamide adenine dinucleotide -> proton + Nicotinamide adenine dinucleotide - reduced + Xanthosine 5-phosphate | cytosol | 1.1.1.205 | 1157355.3.164_19.peg or 1157355.3.1856_19.peg | -
GMP Synthase | ATP + L-glutamine + Water + Xanthosine 5-phosphate -> AMP + L-glutamate + GMP + 2 proton + Diphosphate | cytosol | 6.3.5.2 | 1157355.3.4_17.peg | -
5-Nucleotidase (GMP) | GMP + Water -> Guanosine + hydrogenphosphate | cytosol | 3.1.3.5 | S9S_RS04530 | -
Guanosine ribohydrolase | Guanosine + Water -> Guanine + D-ribose | cytosol | 3.2.2.1 | S9S_RS13815 | -
5-Nucleotidase (XMP) | Water + Xanthosine 5-phosphate -> hydrogenphosphate + xanthosine | cytosol | 3.1.3.5 | S9S_RS04530 | -
Xanthosine hydrolase | Water + xanthosine -> D-ribose + Xanthine | cytosol | 3.2.2.8 | S9S_RS13815 | -
5-Nucleotidase (dGMP) | dGMP + Water -> Deoxyguanosine + hydrogenphosphate | cytosol | 3.1.3.5, 3.1.3.89 | S9S_RS04530 | -
ATP:Deoxyguanosine 5-Phosphotransferase | ATP + Deoxyguanosine -> ADP + dGMP + proton | cytosol | 2.7.1.113 | S9S_RS08080 and S9S_RS08080 | -